One subsystem of EMBL GEMs Intestinimonas butyriciproducens AF211, a genome-scale metabolic model of Intestinimonas butyriciproducens AF211: 74 reactions and 34 genes.
The model file names no subsystems; reactions are grouped by the subsystem or pathway that their identifiers have in BiGG, VMH, KEGG or MetaCyc, so a group may be only a fragment of its pathway.

reaction | equation | compartment | EC | gene rule | PMID
2-Acyl-sn-glycero-3-phosphatidate (n-C12:0) transporter via facilitated diffusion (periplasm) | 2-dodecanoyl-sn-glycerol 3-phosphate [periplasm] => 2-dodecanoyl-sn-glycerol 3-phosphate [cytosol] | several | - | - | -
2-Acyl-sn-glycero-3-phosphatidate (n-C14:1) transporter via facilitated diffusion (periplasm) | 2-tetradec-7-enoyl-sn-glycerol 3-phosphate [periplasm] => 2-tetradec-7-enoyl-sn-glycerol 3-phosphate [cytosol] | several | - | - | -
2-Acyl-sn-glycero-3-phosphoethanolamine (n-C12:0) transporter via facilitated diffusion (periplasm) | 2-Acyl-sn-glycero-3-phosphoethanolamine (n-C12:0) [periplasm] => 2-Acyl-sn-glycero-3-phosphoethanolamine (n-C12:0) [cytosol] | several | - | - | -
2-Acyl-sn-glycero-3-phosphoethanolamine (n-C14:0) transporter via facilitated diffusion (periplasm) | 2-Acyl-sn-glycero-3-phosphoethanolamine (n-C14:0) [periplasm] => 2-Acyl-sn-glycero-3-phosphoethanolamine (n-C14:0) [cytosol] | several | - | - | -
2-Acyl-sn-glycero-3-phosphoethanolamine (n-C14:1) transporter via facilitated diffusion (periplasm) | 2-Acyl-sn-glycero-3-phosphoethanolamine (n-C14:1) [periplasm] => 2-Acyl-sn-glycero-3-phosphoethanolamine (n-C14:1) [cytosol] | several | - | - | -
2-Acyl-sn-glycero-3-phosphoethanolamine (n-C16:0) transporter via facilitated diffusion (periplasm) | 2-Acyl-sn-glycero-3-phosphoethanolamine (n-C16:0) [periplasm] => 2-Acyl-sn-glycero-3-phosphoethanolamine (n-C16:0) [cytosol] | several | - | - | -
2-Acyl-sn-glycero-3-phosphoethanolamine (n-C16:1) transporter via facilitated diffusion (periplasm) | 2-Acyl-sn-glycero-3-phosphoethanolamine (n-C16:1) [periplasm] => 2-Acyl-sn-glycero-3-phosphoethanolamine (n-C16:1) [cytosol] | several | - | - | -
2-Acyl-sn-glycero-3-phosphoethanolamine (n-C18:0) transporter via facilitated diffusion (periplasm) | 2-Acyl-sn-glycero-3-phosphoethanolamine (n-C18:0) [periplasm] => 2-Acyl-sn-glycero-3-phosphoethanolamine (n-C18:0) [cytosol] | several | - | - | -
2-Acyl-sn-glycero-3-phosphoethanolamine (n-C18:1) transporter via facilitated diffusion (periplasm) | 2-Acyl-sn-glycero-3-phosphoethanolamine (n-C18:1) [periplasm] => 2-Acyl-sn-glycero-3-phosphoethanolamine (n-C18:1) [cytosol] | several | - | - | -
2-Acyl-sn-glycero-3-phosphoglycerol (n-C12:0) transporter via facilitated diffusion (periplasm) | 2-Acyl-sn-glycero-3-phosphoglycerol (n-C12:0) [periplasm] => 2-Acyl-sn-glycero-3-phosphoglycerol (n-C12:0) [cytosol] | several | - | - | -
2-Acyl-sn-glycero-3-phosphoglycerol (n-C14:0) transporter via facilitated diffusion (periplasm) | 2-Acyl-sn-glycero-3-phosphoglycerol (n-C14:0) [periplasm] => 2-Acyl-sn-glycero-3-phosphoglycerol (n-C14:0) [cytosol] | several | - | - | -
2-Acyl-sn-glycero-3-phosphoglycerol (n-C14:1) transporter via facilitated diffusion (periplasm) | 2-Acyl-sn-glycero-3-phosphoglycerol (n-C14:1) [periplasm] => 2-Acyl-sn-glycero-3-phosphoglycerol (n-C14:1) [cytosol] | several | - | - | -
2-Acyl-sn-glycero-3-phosphoglycerol (n-C16:0) transporter via facilitated diffusion (periplasm) | 2-Acyl-sn-glycero-3-phosphoglycerol (n-C16:0) [periplasm] => 2-Acyl-sn-glycero-3-phosphoglycerol (n-C16:0) [cytosol] | several | - | - | -
2-Acyl-sn-glycero-3-phosphoglycerol (n-C16:1) transporter via facilitated diffusion (periplasm) | 2-Acyl-sn-glycero-3-phosphoglycerol (n-C16:1) [periplasm] => 2-Acyl-sn-glycero-3-phosphoglycerol (n-C16:1) [cytosol] | several | - | - | -
2-Acyl-sn-glycero-3-phosphoglycerol (n-C18:1) transporter via facilitated diffusion (periplasm) | 2-Acyl-sn-glycero-3-phosphoglycerol (n-C18:1) [periplasm] => 2-Acyl-sn-glycero-3-phosphoglycerol (n-C18:1) [cytosol] | several | - | - | -
4 hydroxyphenylacetate transport in via proton symport periplasm | H+ [periplasm] + 4-Hydroxyphenylacetate [periplasm] => H+ [cytosol] + 4-Hydroxyphenylacetate [cytosol] | several | - | SRB521_RS11090 | -
Acetoacetate transport via proton symport  (periplasm) | Acetoacetate [periplasm] + H+ [periplasm] <=> Acetoacetate [cytosol] + H+ [cytosol] | several | - | WP_033116940.1 | -
D-alanyl-D-alanine (DalaDala) transport via ABC system (periplasm) | ATP [cytosol] + H2O [cytosol] + D-Alanyl-D-alanine [periplasm] => ADP [cytosol] + D-Alanyl-D-alanine [cytosol] + H+ [cytosol] + Phosphate [cytosol] | several | - | (SRB521_RS06635 and WP_033118715.1 and WP_058118121.1 and WP_058118171.1 and WP_081959963.1) or (SRB521_RS06635 and WP_033118715.1 and WP_058118171.1 and WP_058118172.1 and WP_081959963.1) | -
L-alanine transport in via sodium symport (periplasm) | L-Alanine [periplasm] + Sodium [periplasm] => L-Alanine [cytosol] + Sodium [cytosol] | several | - | WP_033118518.1 | -
Butyrate transport via proton symport, reversible (periplasm) | Butyrate (n-C4:0) [periplasm] + H+ [periplasm] <=> Butyrate (n-C4:0) [cytosol] + H+ [cytosol] | several | - | WP_033116940.1 | -
L-Cysteinylglycine (Cys-Gly) transport via ABC system (periplasm) | ATP [cytosol] + H2O [cytosol] + Cys-Gly [periplasm] => ADP [cytosol] + Cys-Gly [cytosol] + H+ [cytosol] + Phosphate [cytosol] | several | - | (SRB521_RS06635 and WP_033118715.1 and WP_058118121.1 and WP_058118171.1 and WP_081959963.1) or (SRB521_RS06635 and WP_033118715.1 and WP_058118171.1 and WP_058118172.1 and WP_081959963.1) | -
Copper transport via ABC system (periplasm) | ATP [cytosol] + H2O [cytosol] + Cu2+ [periplasm] => ADP [cytosol] + Cu2+ [cytosol] + H+ [cytosol] + Phosphate [cytosol] | several | 3.6.3.4 | WP_058117460.1 and WP_058118727.1 and WP_058118730.1 | -
L-cysteine uptake via ABC system (periplasm) | ATP [cytosol] + H2O [cytosol] + L-Cysteine [periplasm] => ADP [cytosol] + L-Cysteine [cytosol] + H+ [cytosol] + Phosphate [cytosol] | several | 3.6.3.21 | WP_033118065.1 and SRB521_RS01055 and SRB521_RS00830 | -
D-alanine transport in via proton symport (periplasm) | D-Alanine [periplasm] + H+ [periplasm] => D-Alanine [cytosol] + H+ [cytosol] | several | - | - | -
Ethanol reversible transport via diffusion (periplasm) | Ethanol [periplasm] <=> Ethanol [cytosol] | several | - | none (spontaneous) | -
Iron (II) transport via ABC system (GTP) (periplasm) | GTP [cytosol] + H2O [cytosol] + Fe2+ [periplasm] => Fe2+ [cytosol] + GDP [cytosol] + H+ [cytosol] + Phosphate [cytosol] | several | - | era | -
Iron (III) transport via ABC system (GTP) (periplasm) | GTP [cytosol] + H2O [cytosol] + Fe3+ [periplasm] => Fe3+ [cytosol] + GDP [cytosol] + H+ [cytosol] + Phosphate [cytosol] | several | - | era | -
Fructoselysine transport via proton symport (periplasm) | Fructoselysine [periplasm] + H+ [periplasm] => Fructoselysine [cytosol] + H+ [cytosol] | several | - | WP_058118577.1 | -
D-galactose transport via ABC system (periplasm) | ATP [cytosol] + H2O [cytosol] + D-Galactose [periplasm] => ADP [cytosol] + D-Galactose [cytosol] + H+ [cytosol] + Phosphate [cytosol] | several | 3.6.3.17 | SRB521_RS04780 and SRB521_RS04785 and WP_082636076.1 | -
D-glucose transport via ABC system (periplasm) | ATP [cytosol] + H2O [cytosol] + D-Glucose [periplasm] => ADP [cytosol] + D-Glucose [cytosol] + H+ [cytosol] + Phosphate [cytosol] | several | 3.6.3.17 | SRB521_RS04780 and SRB521_RS04785 and WP_082636076.1 | -
Glycerol transport via channel (periplasm) | Glycerol [cytosol] <=> Glycerol [periplasm] | several | - | none (spontaneous) | -
Glycine transport in via sodium symport (periplasm) | Glycine [periplasm] + Sodium [periplasm] => Glycine [cytosol] + Sodium [cytosol] | several | - | WP_033118518.1 | -
H2O transport via diffusion (periplasm) | H2O [periplasm] <=> H2O [cytosol] | several | - | none (spontaneous) | -
Hexanoate transport via proton symport, reversible (periplasm) | H+ [periplasm] + Hexanoate (n-C6:0) [periplasm] <=> H+ [cytosol] + Hexanoate (n-C6:0) [cytosol] | several | - | WP_033116940.1 | -
ICITt kt | H+ [periplasm] + Isocitrate [periplasm] <=> H+ [cytosol] + Isocitrate [cytosol] | several | - | WP_058118307.1 | -
Phosphatidate transport via ABC system (n-C14:0, periplasm) | ATP [cytosol] + H2O [cytosol] + 1,2-ditetradecanoyl-sn-glycerol 3-phosphate [cytosol] => ADP [cytosol] + H+ [cytosol] + Phosphate [cytosol] + 1,2-ditetradecanoyl-sn-glycerol 3-phosphate [periplasm] | several | - | WP_058116788.1 or WP_082635954.1 | -
Phosphatidate transport via ABC system (n-C18:0, periplasm) | ATP [cytosol] + H2O [cytosol] + 1,2-dioctadecanoyl-sn-glycerol 3-phosphate [cytosol] => ADP [cytosol] + H+ [cytosol] + Phosphate [cytosol] + 1,2-dioctadecanoyl-sn-glycerol 3-phosphate [periplasm] | several | - | WP_058116788.1 or WP_082635954.1 | -
Phosphatidate transport via ABC system (n-C18:1, periplasm) | ATP [cytosol] + H2O [cytosol] + 1,2-dioctadec-11-enoyl-sn-glycerol 3-phosphate [cytosol] => ADP [cytosol] + H+ [cytosol] + Phosphate [cytosol] + 1,2-dioctadec-11-enoyl-sn-glycerol 3-phosphate [periplasm] | several | - | WP_058116788.1 or WP_082635954.1 | -
Phosphatidylethanolamine transport via ABC system (n-C12:0, periplasm) | ATP [cytosol] + H2O [cytosol] + Phosphatidylethanolamine (didodecanoyl, n-C12:0) [cytosol] => ADP [cytosol] + H+ [cytosol] + Phosphate [cytosol] + Phosphatidylethanolamine (didodecanoyl, n-C12:0) [periplasm] | several | - | WP_058116788.1 or WP_082635954.1 | -
Phosphatidylethanolamine transport via ABC system (n-C14:0, periplasm) | ATP [cytosol] + H2O [cytosol] + Phosphatidylethanolamine (ditetradecanoyl, n-C14:0) [cytosol] => ADP [cytosol] + H+ [cytosol] + Phosphate [cytosol] + Phosphatidylethanolamine (ditetradecanoyl, n-C14:0) [periplasm] | several | - | WP_058116788.1 or WP_082635954.1 | -
Phosphatidylethanolamine transport via ABC system (n-C14:1, periplasm) | ATP [cytosol] + H2O [cytosol] + Phosphatidylethanolamine (ditetradec-7-enoyl, n-C14:1) [cytosol] => ADP [cytosol] + H+ [cytosol] + Phosphate [cytosol] + Phosphatidylethanolamine (ditetradec-7-enoyl, n-C14:1) [periplasm] | several | - | WP_058116788.1 or WP_082635954.1 | -
Phosphatidylethanolamine transport via ABC system (n-C16:0, periplasm) | ATP [cytosol] + H2O [cytosol] + Phosphatidylethanolamine (dihexadecanoyl, n-C16:0) [cytosol] => ADP [cytosol] + H+ [cytosol] + Phosphate [cytosol] + Phosphatidylethanolamine (dihexadecanoyl, n-C16:0) [periplasm] | several | - | WP_058116788.1 or WP_082635954.1 | -
Phosphatidylethanolamine transport via ABC system (n-C16:1, periplasm) | ATP [cytosol] + H2O [cytosol] + Phosphatidylethanolamine (dihexadec-9enoyl, n-C16:1) [cytosol] => ADP [cytosol] + H+ [cytosol] + Phosphate [cytosol] + Phosphatidylethanolamine (dihexadec-9enoyl, n-C16:1) [periplasm] | several | - | WP_058116788.1 or WP_082635954.1 | -
Phosphatidylethanolamine transport via ABC system (n-C18:0, periplasm) | ATP [cytosol] + H2O [cytosol] + Phosphatidylethanolamine (dioctadecanoyl, n-C18:0) [cytosol] => ADP [cytosol] + H+ [cytosol] + Phosphate [cytosol] + Phosphatidylethanolamine (dioctadecanoyl, n-C18:0) [periplasm] | several | - | WP_058116788.1 or WP_082635954.1 | -
Phosphatidylethanolamine transport via ABC system (n-C18:1, periplasm) | ATP [cytosol] + H2O [cytosol] + Phosphatidylethanolamine (dioctadec-11-enoyl, n-C18:1) [cytosol] => ADP [cytosol] + H+ [cytosol] + Phosphate [cytosol] + Phosphatidylethanolamine (dioctadec-11-enoyl, n-C18:1) [periplasm] | several | - | WP_058116788.1 or WP_082635954.1 | -
Phosphatidylglycerol transport via ABC system (n-C12:0, periplasm) | ATP [cytosol] + H2O [cytosol] + Phosphatidylglycerol (didodecanoyl, n-C12:0) [cytosol] => ADP [cytosol] + H+ [cytosol] + Phosphate [cytosol] + Phosphatidylglycerol (didodecanoyl, n-C12:0) [periplasm] | several | - | WP_058116788.1 or WP_082635954.1 | -
Phosphatidylglycerol transport via ABC system (n-C14:0, periplasm) | ATP [cytosol] + H2O [cytosol] + Phosphatidylglycerol (ditetradecanoyl, n-C14:0) [cytosol] => ADP [cytosol] + H+ [cytosol] + Phosphate [cytosol] + Phosphatidylglycerol (ditetradecanoyl, n-C14:0) [periplasm] | several | - | WP_058116788.1 or WP_082635954.1 | -
Phosphatidylglycerol transport via ABC system (n-C14:1, periplasm) | ATP [cytosol] + H2O [cytosol] + Phosphatidylglycerol (ditetradec-7-enoyl, n-C14:1) [cytosol] => ADP [cytosol] + H+ [cytosol] + Phosphate [cytosol] + Phosphatidylglycerol (ditetradec-7-enoyl, n-C14:1) [periplasm] | several | - | WP_058116788.1 or WP_082635954.1 | -
Phosphatidylglycerol transport via ABC system (n-C16:0, periplasm) | ATP [cytosol] + H2O [cytosol] + Phosphatidylglycerol (dihexadecanoyl, n-C16:0) [cytosol] => ADP [cytosol] + H+ [cytosol] + Phosphate [cytosol] + Phosphatidylglycerol (dihexadecanoyl, n-C16:0) [periplasm] | several | - | WP_058116788.1 or WP_082635954.1 | -
Phosphatidylglycerol transport via ABC system (n-C16:1, periplasm) | ATP [cytosol] + H2O [cytosol] + Phosphatidylglycerol (dihexadec-9-enoyl, n-C16:1) [cytosol] => ADP [cytosol] + H+ [cytosol] + Phosphate [cytosol] + Phosphatidylglycerol (dihexadec-9-enoyl, n-C16:1) [periplasm] | several | - | WP_058116788.1 or WP_082635954.1 | -
Phosphatidylglycerol transport via ABC system (n-C18:0, periplasm) | ATP [cytosol] + H2O [cytosol] + Phosphatidylglycerol (dioctadecanoyl, n-C18:0) [cytosol] => ADP [cytosol] + H+ [cytosol] + Phosphate [cytosol] + Phosphatidylglycerol (dioctadecanoyl, n-C18:0) [periplasm] | several | - | WP_058116788.1 or WP_082635954.1 | -
Phosphatidylglycerol transport via ABC system (n-C18:1, periplasm) | ATP [cytosol] + H2O [cytosol] + Phosphatidylglycerol (dioctadec-11-enoyl, n-C18:1) [cytosol] => ADP [cytosol] + H+ [cytosol] + Phosphate [cytosol] + Phosphatidylglycerol (dioctadec-11-enoyl, n-C18:1) [periplasm] | several | - | WP_058116788.1 or WP_082635954.1 | -
Phosphatidylglycerophosphate transport via ABC system (n-C12:0, periplasm) | ATP [cytosol] + H2O [cytosol] + Phosphatidylglycerophosphate (didodecanoyl, n-C12:0) [cytosol] => ADP [cytosol] + H+ [cytosol] + Phosphate [cytosol] + Phosphatidylglycerophosphate (didodecanoyl, n-C12:0) [periplasm] | several | - | WP_058116788.1 or WP_082635954.1 | -
Phosphatidylglycerophosphate transport via ABC system (n-C14:0, periplasm) | ATP [cytosol] + H2O [cytosol] + Phosphatidylglycerophosphate (ditetradecanoyl, n-C14:0) [cytosol] => ADP [cytosol] + H+ [cytosol] + Phosphate [cytosol] + Phosphatidylglycerophosphate (ditetradecanoyl, n-C14:0) [periplasm] | several | - | WP_058116788.1 or WP_082635954.1 | -
Phosphatidylglycerophosphate transport via ABC system (n-C14:1, periplasm) | ATP [cytosol] + H2O [cytosol] + Phosphatidylglycerophosphate (ditetradec-7-enoyl, n-C14:1) [cytosol] => ADP [cytosol] + H+ [cytosol] + Phosphate [cytosol] + Phosphatidylglycerophosphate (ditetradec-7-enoyl, n-C14:1) [periplasm] | several | - | WP_058116788.1 or WP_082635954.1 | -
Phosphatidylglycerophosphate transport via ABC system (n-C16:0, periplasm) | ATP [cytosol] + H2O [cytosol] + Phosphatidylglycerophosphate (dihexadecanoyl, n-C16:0) [cytosol] => ADP [cytosol] + H+ [cytosol] + Phosphate [cytosol] + Phosphatidylglycerophosphate (dihexadecanoyl, n-C16:0) [periplasm] | several | - | WP_058116788.1 or WP_082635954.1 | -
Phosphatidylglycerophosphate transport via ABC system (n-C16:1, periplasm) | ATP [cytosol] + H2O [cytosol] + Phosphatidylglycerophosphate (dihexadec-9-enoyl, n-C16:1) [cytosol] => ADP [cytosol] + H+ [cytosol] + Phosphate [cytosol] + Phosphatidylglycerophosphate (dihexadec-9-enoyl, n-C16:1) [periplasm] | several | - | WP_058116788.1 or WP_082635954.1 | -
Phosphatidylglycerophosphate transport via ABC system (n-C18:0, periplasm) | ATP [cytosol] + H2O [cytosol] + Phosphatidylglycerophosphate (dioctadecanoyl, n-C18:0) [cytosol] => ADP [cytosol] + H+ [cytosol] + Phosphate [cytosol] + Phosphatidylglycerophosphate (dioctadecanoyl, n-C18:0) [periplasm] | several | - | WP_058116788.1 or WP_082635954.1 | -
Phosphatidylglycerophosphate transport via ABC system (n-C18:1, periplasm) | ATP [cytosol] + H2O [cytosol] + Phosphatidylglycerophosphate (dioctadec-11-enoyl, n-C18:1) [cytosol] => ADP [cytosol] + H+ [cytosol] + Phosphate [cytosol] + Phosphatidylglycerophosphate (dioctadec-11-enoyl, n-C18:1) [periplasm] | several | - | WP_058116788.1 or WP_082635954.1 | -
Inorganic diphosphatase (one proton translocation) (periplasm) | H2O [cytosol] + Diphosphate [cytosol] => 2 Phosphate [cytosol] + H+ [periplasm] | several | 3.6.1.1 | SRB521_RS10220 | -
L-Prolinylglycine (Pro-Gly) transport via ABC system (periplasm) | ATP [cytosol] + H2O [cytosol] + L-Prolinylglycine [periplasm] => ADP [cytosol] + H+ [cytosol] + Phosphate [cytosol] + L-Prolinylglycine [cytosol] | several | - | (SRB521_RS06635 and WP_033118715.1 and WP_058118121.1 and WP_058118171.1 and WP_081959963.1) or (SRB521_RS06635 and WP_033118715.1 and WP_058118171.1 and WP_058118172.1 and WP_081959963.1) | -
L-proline reversible transport via proton symport (periplasm) | H+ [periplasm] + L-Proline [periplasm] <=> H+ [cytosol] + L-Proline [cytosol] | several | - | WP_058118076.1 | -
Psicoselysine transport via proton symport (periplasm) | H+ [periplasm] + Psicoselysine [periplasm] => H+ [cytosol] + Psicoselysine [cytosol] | several | - | WP_058118577.1 | -
D-ribose transport via ABC system (periplasm) | ATP [cytosol] + H2O [cytosol] + D-Ribose [periplasm] => ADP [cytosol] + H+ [cytosol] + Phosphate [cytosol] + D-Ribose [cytosol] | several | 3.6.3.17 | SRB521_RS04700 | -
Uracil transport in via proton symport (periplasm) | H+ [periplasm] + Uracil [periplasm] => H+ [cytosol] + Uracil [cytosol] | several | - | uraA | -
Arsenate reversible transport via symport (periplasm) | H+ [periplasm] + Arsenate [periplasm] <=> Arsenate [cytosol] + H+ [cytosol] | several | - | WP_058117999.1 | -
Arsenate transporter via sodium antiport (periplasm) | Arsenate [cytosol] + Sodium [periplasm] => Sodium [cytosol] + Arsenate [periplasm] | several | - | - | -
Citrate transport out via proton antiport (periplasm) | Citrate [cytosol] + H+ [periplasm] => H+ [cytosol] + Citrate [periplasm] | several | - | - | -
Citrate transport via succinate antiport (periplasm) | Succinate [cytosol] + Citrate [periplasm] => Citrate [cytosol] + Succinate [periplasm] | several | - | WP_058117846.1 | -
CITt kt | Citrate [periplasm] + H+ [periplasm] => Citrate [cytosol] + H+ [cytosol] | several | - | WP_058118307.1 | -
D-arabinose transport via ABC system (periplasm) | ATP [cytosol] + H2O [cytosol] + D Arabinose [periplasm] => ADP [cytosol] + H+ [cytosol] + Phosphate [cytosol] + D Arabinose [cytosol] | several | - | - | -
D-arabinose transport via proton antiport (periplasm) | H+ [periplasm] + D Arabinose [cytosol] => H+ [cytosol] + D Arabinose [periplasm] | several | - | WP_058118156.1 | -
Glutathione export via ABC system (cytoplasm to periplasm) | ATP [cytosol] + Reduced glutathione [cytosol] + H2O [cytosol] => ADP [cytosol] + H+ [cytosol] + Phosphate [cytosol] + Reduced glutathione [periplasm] | several | - | - | -
Reduced glutathione via ABC system (periplasm) | ATP [cytosol] + H2O [cytosol] + Reduced glutathione [periplasm] => ADP [cytosol] + Reduced glutathione [cytosol] + H+ [cytosol] + Phosphate [cytosol] | several | - | (SRB521_RS06630 and SRB521_RS06635 and WP_058116947.1 and WP_058118172.1) or (SRB521_RS06630 and WP_058116947.1 and WP_058117394.1 and WP_058117831.1) or (SRB521_RS06630 and WP_058116947.1 and WP_058117394.1 and WP_058118172.1) | -

Subsystem: Transport, Inner Membrane